Transport in Limosilactobacillus fermentum MTCC 8711
Subsystem of Lactobacillus fermentum MTCC 8711 (Tjmoutinho/Lactobacillus), a genome-scale metabolic model of Limosilactobacillus fermentum MTCC 8711. It holds 88 reactions and 87 genes.
The model file names no subsystems; reactions are grouped by the subsystem or pathway that their identifiers have in BiGG, VMH, KEGG or MetaCyc, so a group may be only a fragment of its pathway.

1. hydrogenase (ubiquinone-8: 2 protons) (rxn10118_c), EC 1.18.99.1
   2 H+ [cytosol] + H2 [cytosol] + Ubiquinone-8 [cytosol] => 2 H+ [extracellular] + Ubiquinol-8 [cytosol]
   Genes: 1366052_._3_._peg_._739 or 1366052_._3_._peg_._740

2. L-methionine R-oxide transport via ABC system (rxn05614_c)
   H2O [cytosol] + ATP [cytosol] + L-methionine R-oxide [extracellular] => ADP [cytosol] + Phosphate [cytosol] + H+ [cytosol] + L-methionine R-oxide [cytosol]
   Genes: (1366052_._3_._peg_._1459 or 1366052_._3_._peg_._2995 or 1366052_._3_._peg_._3047 or 1366052_._3_._peg_._439 or 1366052_._3_._peg_._606) and (1366052_._3_._peg_._3046 or 1366052_._3_._peg_._441 or 1366052_._3_._peg_._442)

3. Lead (Pb+2) ABC transporter (rxn10344_c)
   H2O [cytosol] + ATP [cytosol] + Pb [cytosol] => ADP [cytosol] + Phosphate [cytosol] + H+ [cytosol] + Pb [extracellular]
   Genes: 1366052_._3_._peg_._162 or 1366052_._3_._peg_._2736 or 1366052_._3_._peg_._53 or 1366052_._3_._peg_._545

4. glycine transport in/out via proton symport (rxn05582_c), EC 2.A.3.1.-
   Glycine [extracellular] + H+ [extracellular] <=> Glycine [cytosol] + H+ [cytosol]
   Genes: 1366052_._3_._peg_._2240 or 1366052_._3_._peg_._463

5. salicin transport via PEP:Pyr PTS (rxn05647_c)
   Phosphoenolpyruvate [cytosol] + Salicin [extracellular] <=> Pyruvate [cytosol] + Salicin-6P [cytosol]
   Genes: 1366052_._3_._peg_._2270 or 1366052_._3_._peg_._2786

6. D-glucosamine transport via PEP:Pyr PTS (rxn05569_c)
   Phosphoenolpyruvate [cytosol] + GLUM [extracellular] <=> Pyruvate [cytosol] + D-Glucosamine phosphate [cytosol]
   Genes: 1366052_._3_._peg_._2270 or 1366052_._3_._peg_._2786

7. D-fructose transport via PEP:Pyr PTS (rxn05560_c)
   Phosphoenolpyruvate [cytosol] + D-Fructose [extracellular] <=> Pyruvate [cytosol] + D-fructose-1-phosphate [cytosol]
   Genes: 1366052_._3_._peg_._2270 or 1366052_._3_._peg_._2786

8. mannitol transport via PEP:Pyr PTS (rxn05617_c)
   Phosphoenolpyruvate [cytosol] + D-Mannitol [extracellular] <=> Pyruvate [cytosol] + D-mannitol-1-phosphate [cytosol]
   Genes: 1366052_._3_._peg_._2270 or 1366052_._3_._peg_._2786

9. maltose transport via PEP:Pyr PTS (rxn05607_c)
   Phosphoenolpyruvate [cytosol] + Maltose [extracellular] <=> Pyruvate [cytosol] + maltose-6-phosphate [cytosol]
   Genes: 1366052_._3_._peg_._2270 or 1366052_._3_._peg_._2786

10. sucrose transport via PEP:Pyr PTS (rxn05655_c)
   Phosphoenolpyruvate [cytosol] + Sucrose [extracellular] <=> Pyruvate [cytosol] + 6-Phosphosucrose [cytosol]
   Genes: (1366052_._3_._peg_._2270 or 1366052_._3_._peg_._2786) and 1366052_._3_._peg_._2569 and 1366052_._3_._peg_._2569

11. Galactitol transport via PEP:Pyr PTS (rxn05567_c)
   Phosphoenolpyruvate [cytosol] + Dulcose [extracellular] <=> Pyruvate [cytosol] + Galactitol 1-phosphate [cytosol]
   Genes: 1366052_._3_._peg_._2270 or 1366052_._3_._peg_._2786

12. N-Acetyl-D-glucosamine transport via PEP:Pyr PTS (rxn05485_c)
   Phosphoenolpyruvate [cytosol] + N-Acetyl-D-glucosamine [extracellular] <=> Pyruvate [cytosol] + N-Acetyl-D-glucosamine 6-phosphate [cytosol]
   Genes: 1366052_._3_._peg_._2270 or 1366052_._3_._peg_._2786

13. arbutin transport via PEP:Pyr PTS (rxn05501_c)
   Phosphoenolpyruvate [cytosol] + Ursin [extracellular] <=> Pyruvate [cytosol] + Arbutin-6P [cytosol]
   Genes: 1366052_._3_._peg_._2270 or 1366052_._3_._peg_._2786

14. Lactose transport via PEP:Pyr PTS (rxn10865_c)
   Phosphoenolpyruvate [cytosol] + LACT [extracellular] <=> Pyruvate [cytosol] + Lactose-6-phosphate [cytosol]
   Genes: (1366052_._3_._peg_._123 or 1366052_._3_._peg_._207) or (1366052_._3_._peg_._125 or 1366052_._3_._peg_._205) or (1366052_._3_._peg_._123 or 1366052_._3_._peg_._207)

15. D-sorbitol transport via PEP:Pyr PTS (rxn10184_c)
   Phosphoenolpyruvate [cytosol] + Sorbitol [extracellular] <=> Pyruvate [cytosol] + Sorbitol 6-phosphate [cytosol]
   Genes: 1366052_._3_._peg_._2270 or 1366052_._3_._peg_._2786

16. D-mannose transport via PEP:Pyr PTS (rxn05610_c)
   Phosphoenolpyruvate [cytosol] + D-Mannose [extracellular] <=> Pyruvate [cytosol] + D-mannose-6-phosphate [cytosol]
   Genes: 1366052_._3_._peg_._890 or ((1366052_._3_._peg_._2270 or 1366052_._3_._peg_._2786) and 1366052_._3_._peg_._888 and 1366052_._3_._peg_._888 and 1366052_._3_._peg_._889)

17. D-glucose transport via PEP:Pyr PTS (rxn05226_c)
   D-Glucose [extracellular] + Phosphoenolpyruvate [cytosol] <=> Pyruvate [cytosol] + D-glucose-6-phosphate [cytosol]
   Genes: 1366052_._3_._peg_._2270 or 1366052_._3_._peg_._2786

18. trehalose transport via PEP:Pyr PTS (rxn02005_c)
   Phosphoenolpyruvate [cytosol] + TRHL [extracellular] <=> Pyruvate [cytosol] + Trehalose 6-phosphate [cytosol]
   Genes: 1366052_._3_._peg_._2270 or 1366052_._3_._peg_._2786

19. cellobiose transport via PEP:Pyr PTS (rxn05518_c)
   Phosphoenolpyruvate [cytosol] + CELB [extracellular] <=> Pyruvate [cytosol] + cellobiose 6-phoshate [cytosol]
   Genes: 1366052_._3_._peg_._1939 or 1366052_._3_._peg_._1940

20. Cadmium-translocating P-type ATPase (rxn05516_c), EC 3.6.3.3, 3.6.3.46, 3.A.3.-.-
   H2O [cytosol] + ATP [cytosol] + Cd2+ [cytosol] => ADP [cytosol] + Phosphate [cytosol] + H+ [cytosol] + Cd2+ [extracellular]
   Genes: 1366052_._3_._peg_._162 or 1366052_._3_._peg_._2736 or 1366052_._3_._peg_._53 or 1366052_._3_._peg_._545

21. H2Ot5 (rxn05319_c)
   H2O [cytosol] => H2O [extracellular]

22. Na+/glutamate symport (rxn05298_c)
   L-Glutamate [extracellular] + Na+ [extracellular] <=> L-Glutamate [cytosol] + Na+ [cytosol]
   Genes: 1366052_._3_._peg_._2825

23. glycerol-3-phosphate transport in via proton symport (rxn05578_c)
   H+ [extracellular] + Glycerol-3-phosphate [extracellular] <=> H+ [cytosol] + Glycerol-3-phosphate [cytosol]
   Genes: 1366052_._3_._peg_._2760

24. L-arabinose transport via proton symport (rxn05500_c)
   H+ [extracellular] + L-Arabinose [extracellular] <=> H+ [cytosol] + L-Arabinose [cytosol]
   Genes: 1366052_._3_._peg_._2525

25. D-gluconate transport via proton symport, reversible (rxn05571_c)
   H+ [extracellular] + GLCN [extracellular] <=> H+ [cytosol] + GLCN [cytosol]
   Genes: 1366052_._3_._peg_._1844

26. Ammonia transport via diffusion (rxn05466_c)
   NH3 [extracellular] <=> NH3 [cytosol]
   Genes: 1366052_._3_._peg_._2712 or 1366052_._3_._peg_._2713

27. arginine/ornithine antiporter (rxn10131_c)
   L-Arginine [extracellular] + Ornithine [cytosol] <=> L-Arginine [cytosol] + Ornithine [extracellular]
   Genes: 1366052_._3_._peg_._1639 or 1366052_._3_._peg_._777

28. nickel transport via ABC system (rxn05174_c), EC 3.6.3.24, 7.2.2.i
   H2O [cytosol] + ATP [cytosol] + Ni2+ [extracellular] => ADP [cytosol] + Phosphate [cytosol] + H+ [cytosol] + Ni2+ [cytosol]
   Genes: 1366052_._3_._peg_._2776

29. iron (II) transport via ABC system (rxn05555_c)
   H2O [cytosol] + ATP [cytosol] + Fe2+ [extracellular] => ADP [cytosol] + Phosphate [cytosol] + H+ [cytosol] + Fe2+ [cytosol]
   Genes: 1366052_._3_._peg_._1902

30. NMN permease (rxn10181_c)
   Nicotinamide ribonucleotide [extracellular] <=> Nicotinamide ribonucleotide [cytosol]
   Genes: 1366052_._3_._peg_._2680

31. phosphate-transporting ATPase (rxn05145_c), EC 3.6.3.27, 3.A.1.7.-, 7.3.2.1
   H2O [cytosol] + ATP [cytosol] + Phosphate [extracellular] <=> ADP [cytosol] + 2 Phosphate [cytosol] + H+ [cytosol]
   Genes: (1366052_._3_._peg_._2037 or 1366052_._3_._peg_._2080 or 1366052_._3_._peg_._3088) and (1366052_._3_._peg_._2081 or 1366052_._3_._peg_._3089) and (1366052_._3_._peg_._2082 or 1366052_._3_._peg_._3090) and (1366052_._3_._peg_._2083 or 1366052_._3_._peg_._2084 or 1366052_._3_._peg_._3056 or 1366052_._3_._peg_._3178)

32. nonpolar-amino-acid-transporting ATPase (rxn05219_c), EC 3.6.3.22
   H2O [cytosol] + ATP [cytosol] + L-Methionine [extracellular] => ADP [cytosol] + Phosphate [cytosol] + L-Methionine [cytosol] + H+ [cytosol]
   Genes: (1366052_._3_._peg_._1459 or 1366052_._3_._peg_._2995 or 1366052_._3_._peg_._3047 or 1366052_._3_._peg_._439 or 1366052_._3_._peg_._606) and (1366052_._3_._peg_._3046 or 1366052_._3_._peg_._441 or 1366052_._3_._peg_._442)

33. cytochrome oxidase bo3 (ubiquinol-8: 2.5 protons) (rxn10113_c)
   0.5 O2 [cytosol] + 2.5 H+ [cytosol] + Ubiquinol-8 [cytosol] => H2O [cytosol] + 2.5 H+ [extracellular] + Ubiquinone-8 [cytosol]
   Genes: (1366052_._3_._peg_._739 or 1366052_._3_._peg_._740) and 1366052_._3_._peg_._741

34. zinc transport via ABC system (rxn05150_c), EC 3.A.1.15.-, 7.2.2.s
   H2O [cytosol] + ATP [cytosol] + Zn2+ [extracellular] => ADP [cytosol] + Phosphate [cytosol] + Zn2+ [cytosol] + H+ [cytosol]
   Genes: 1366052_._3_._peg_._624

35. D-serine transport via proton symport (rxn05649_c), EC 2.A.3.1.-
   H+ [extracellular] + D-Serine [extracellular] <=> H+ [cytosol] + D-Serine [cytosol]
   Genes: 1366052_._3_._peg_._2240 or 1366052_._3_._peg_._463

36. SERt2 (rxn05307_c), EC 2.A.42.-.-
   L-Serine [extracellular] + H+ [extracellular] <=> L-Serine [cytosol] + H+ [cytosol]
   Genes: 1366052_._3_._peg_._2240 or 1366052_._3_._peg_._463

37. D-xylose transport in via proton symport (rxn05671_c)
   H+ [extracellular] + Xylose [extracellular] <=> H+ [cytosol] + Xylose [cytosol]
   Genes: 1366052_._3_._peg_._2525 or 1366052_._3_._peg_._903

38. D-methionine transport via ABC system (rxn05183_c), EC 7.4.2.j
   H2O [cytosol] + ATP [cytosol] + D-Methionine [extracellular] => ADP [cytosol] + Phosphate [cytosol] + H+ [cytosol] + D-Methionine [cytosol]
   Genes: (1366052_._3_._peg_._1459 or 1366052_._3_._peg_._2995 or 1366052_._3_._peg_._3047 or 1366052_._3_._peg_._439 or 1366052_._3_._peg_._606) and (1366052_._3_._peg_._3046 or 1366052_._3_._peg_._441 or 1366052_._3_._peg_._442)

39. Xanthine ion-coupled transport (rxn05202_c), EC 2.A.40.-.-
   H+ [extracellular] + XAN [extracellular] <=> H+ [cytosol] + XAN [cytosol]
   Genes: 1366052_._3_._peg_._2252 or 1366052_._3_._peg_._2253 or 1366052_._3_._peg_._2727

40. allantoin transport in via proton symport (rxn05682_c)
   H+ [extracellular] + Allantoin [extracellular] <=> H+ [cytosol] + Allantoin [cytosol]
   Genes: 1366052_._3_._peg_._3072 or 1366052_._3_._peg_._3103

41. riboflavin transport in via proton symport (rxn05645_c)
   H+ [extracellular] + Riboflavin [extracellular] <=> H+ [cytosol] + Riboflavin [cytosol]
   Genes: 1366052_._3_._peg_._1575

42. D-alanine transport via proton symport (rxn05494_c), EC 2.A.3.1.-
   H+ [extracellular] + D-Alanine [extracellular] <=> H+ [cytosol] + D-Alanine [cytosol]
   Genes: (1366052_._3_._peg_._2240 or 1366052_._3_._peg_._463) or (1366052_._3_._peg_._2240 or 1366052_._3_._peg_._463)

43. D-galactose transport in via proton symport (rxn05566_c)
   H+ [extracellular] + Galactose [extracellular] <=> H+ [cytosol] + Galactose [cytosol]
   Genes: 1366052_._3_._peg_._2525 or (1366052_._3_._peg_._2787 or 1366052_._3_._peg_._2788)

44. cytosine transport in via proton symport (rxn05527_c)
   H+ [extracellular] + Cytosine [extracellular] <=> H+ [cytosol] + Cytosine [cytosol]
   Genes: 1366052_._3_._peg_._3072 or 1366052_._3_._peg_._3103

45. Na+/malate symporter (rxn05207_c)
   L-Malate [extracellular] + Na+ [extracellular] <=> L-Malate [cytosol] + Na+ [cytosol]
   Genes: 1366052_._3_._peg_._3177

46. Maltose permease MAL31 (rxn05605_c), EC 2.A.56.-.-
   H+ [extracellular] + L-Malate [extracellular] <=> H+ [cytosol] + L-Malate [cytosol]
   Genes: 1366052_._3_._peg_._3177

47. Thiamine transporter (rxn09657_c)
   H+ [extracellular] + Thiamin [extracellular] <=> H+ [cytosol] + Thiamin [cytosol]
   Genes: 1366052_._3_._peg_._3072 or 1366052_._3_._peg_._3103

48. L-lysine reversible transport via proton symport (rxn09674_c)
   L-Lysine [extracellular] + H+ [extracellular] <=> L-Lysine [cytosol] + H+ [cytosol]
   Genes: 1366052_._3_._peg_._2498 or 1366052_._3_._peg_._2940

49. ATP phosphohydrolase (ferric-ion-transporting) (rxn05195_c), EC 3.6.3.30, 7.2.2.e
   H2O [cytosol] + ATP [cytosol] + fe3 [extracellular] => ADP [cytosol] + Phosphate [cytosol] + H+ [cytosol] + fe3 [cytosol]

50. Proton sodium antiport (rxn05209_c)
   H+ [cytosol] + Na+ [extracellular] <=> H+ [extracellular] + Na+ [cytosol]
   Genes: 1366052_._3_._peg_._607 or (1366052_._3_._peg_._2377 or 1366052_._3_._peg_._2378 or 1366052_._3_._peg_._2379)

51. Nitrate reductase (Menaquinol-8) (rxn10121_c)
   2 H+ [cytosol] + Nitrate [cytosol] + Menaquinol 8 [cytosol] <=> H2O [cytosol] + 2 H+ [extracellular] + Nitrite [cytosol] + Menaquinone 8 [cytosol]
   Genes: 1366052_._3_._peg_._1859 and 1366052_._3_._peg_._1860 and 1366052_._3_._peg_._1861 and 1366052_._3_._peg_._1862

52. manganese transport in via proton symport (rxn05618_c), EC 2.A.55.-.-
   Mn2+ [extracellular] + H+ [extracellular] => Mn2+ [cytosol] + H+ [cytosol]
   Genes: 1366052_._3_._peg_._270 or 1366052_._3_._peg_._2928 or 1366052_._3_._peg_._327

53. cobalt transport in/out via permease (no H+) (rxn10474_c)
   Co2+ [cytosol] <=> Co2+ [extracellular]
   Genes: 1366052_._3_._peg_._231 or 1366052_._3_._peg_._2725 or 1366052_._3_._peg_._2726

54. Nitrate reductase (Ubiquinol-8) (rxn10120_c), EC 1.7.99.4
   2 H+ [cytosol] + Nitrate [cytosol] + Ubiquinol-8 [cytosol] => H2O [cytosol] + 2 H+ [extracellular] + Nitrite [cytosol] + Ubiquinone-8 [cytosol]
   Genes: 1366052_._3_._peg_._1859 and 1366052_._3_._peg_._1860 and 1366052_._3_._peg_._1861 and 1366052_._3_._peg_._1862

55. L-methionine S-oxide transport via ABC system (rxn05613_c)
   H2O [cytosol] + ATP [cytosol] + L-Methionine S-oxide [extracellular] => ADP [cytosol] + Phosphate [cytosol] + H+ [cytosol] + L-Methionine S-oxide [cytosol]
   Genes: (1366052_._3_._peg_._1459 or 1366052_._3_._peg_._2995 or 1366052_._3_._peg_._3047 or 1366052_._3_._peg_._439 or 1366052_._3_._peg_._606) and (1366052_._3_._peg_._3046 or 1366052_._3_._peg_._441 or 1366052_._3_._peg_._442)

56. Transport of a-ketoglutarate, extracellular (rxn05493_c), EC 2.A.1.6.-
   2-Oxoglutarate [extracellular] + H+ [extracellular] <=> 2-Oxoglutarate [cytosol] + H+ [cytosol]
   Genes: 1366052_._3_._peg_._3177 or 1366052_._3_._peg_._573

57. Mercury (Hg+2) ABC transporter (rxn10343_c)
   H2O [cytosol] + ATP [cytosol] + Hg2+ [cytosol] => ADP [cytosol] + Phosphate [cytosol] + H+ [cytosol] + Hg2+ [extracellular]
   Genes: 1366052_._3_._peg_._162 or 1366052_._3_._peg_._2736 or 1366052_._3_._peg_._53 or 1366052_._3_._peg_._545

58. cytochrome oxidase bd (menaquinol-8: 2 protons) (rxn10806_c)
   0.5 O2 [cytosol] + 2 H+ [cytosol] + Menaquinol 8 [cytosol] => H2O [cytosol] + 2 H+ [extracellular] + Menaquinone 8 [cytosol]
   Genes: (1366052_._3_._peg_._739 or 1366052_._3_._peg_._740) or 1366052_._3_._peg_._741

59. Hypoxanthine ion-coupled transport (rxn05201_c)
   H+ [extracellular] + HYXN [extracellular] <=> H+ [cytosol] + HYXN [cytosol]
   Genes: 1366052_._3_._peg_._2900

60. Biotin ABC transporter (rxn05223_c)
   H2O [cytosol] + ATP [cytosol] + BIOT [extracellular] => ADP [cytosol] + Phosphate [cytosol] + H+ [cytosol] + BIOT [cytosol]
   Genes: 1366052_._3_._peg_._801

61. O2 transport via diffusion (rxn05468_c)
   O2 [extracellular] <=> O2 [cytosol]

62. Uracil permease (rxn05197_c), EC 2.A.40.-.-
   H+ [extracellular] + Uracil [extracellular] <=> H+ [cytosol] + Uracil [cytosol]
   Genes: (1366052_._3_._peg_._3072 or 1366052_._3_._peg_._3103) or 1366052_._3_._peg_._948

63. ATP phosphohydrolase (polar-amino-acid-importing) (rxn05155_c), EC 3.6.3.21, 7.4.2.1
   H2O [cytosol] + ATP [cytosol] + L-Glutamine [extracellular] => ADP [cytosol] + Phosphate [cytosol] + L-Glutamine [cytosol] + H+ [cytosol]
   Genes: 1366052_._3_._peg_._462

64. Potassium uptake (rxn05206_c), EC 1.A.1.-.-
   K+ [extracellular] <=> K+ [cytosol]
   Genes: 1366052_._3_._peg_._1083

65. thiamine transport via ABC system (rxn05177_c), EC 7.6.2.p
   H2O [cytosol] + ATP [cytosol] + Thiamin [extracellular] => ADP [cytosol] + Phosphate [cytosol] + H+ [cytosol] + Thiamin [cytosol]
   Genes: (1366052_._3_._peg_._2741 or 1366052_._3_._peg_._2742) and 1366052_._3_._peg_._2743

66. CO2 transporter via diffusion (rxn05467_c)
   CO2 [extracellular] <=> CO2 [cytosol]

67. L-tryptophan transport in via proton symport (rxn05663_c), EC 2.A.3.1.-
   L-Tryptophan [extracellular] + H+ [extracellular] => L-Tryptophan [cytosol] + H+ [cytosol]

68. sulfate transport in via proton symport (rxn05651_c), EC 2.A.53.-.-
   Sulfate [extracellular] + H+ [extracellular] => Sulfate [cytosol] + H+ [cytosol]

69. TYRt6 (rxn05301_c), EC 2.A.3.1.-
   H+ [extracellular] + L-Tyrosine [extracellular] => H+ [cytosol] + L-Tyrosine [cytosol]

70. NADH dehydrogenase (demethylmenaquinone-8 & 2.8 protons) (rxn10124_c), EC 1.6.5.3
   NAD [cytosol] + 2.8 H+ [extracellular] + 2-Demethylmenaquinol 8 [cytosol] => NADH [cytosol] + 3.8 H+ [cytosol] + 2-Demethylmenaquinone 8 [cytosol]

71. Menaquinone transport (rxn12664_c)
   Menaquinone 7 [extracellular] => Menaquinone 7 [cytosol]

72. chlorideion transport out via diffusion (rxn10473_c)
   Cl- [extracellular] => Cl- [cytosol]

73. PHEt6 (rxn05306_c), EC 2.A.3.1.-
   L-Phenylalanine [extracellular] + H+ [extracellular] => L-Phenylalanine [cytosol] + H+ [cytosol]

74. Heme transport via ABC system (rxn05148_c)
   H2O [cytosol] + ATP [cytosol] + Heme [extracellular] => ADP [cytosol] + Phosphate [cytosol] + Heme [cytosol] + H+ [cytosol]

75. L-valine transport in via proton symport (rxn05669_c)
   H+ [extracellular] + L-Valine [extracellular] => H+ [cytosol] + L-Valine [cytosol]

76. calcium transport in/out via proton antiporter (rxn05514_c), EC 2.A.19.-.-
   Ca2+ [extracellular] + H+ [cytosol] => Ca2+ [cytosol] + H+ [extracellular]

77. Branched chain amino acid:H+ symporter (Leucine) (rxn05243_c)
   H+ [extracellular] + L-Leucine [extracellular] => H+ [cytosol] + L-Leucine [cytosol]

78. oxidized glutathione irreversible uniport (rxn09677_c)
   Oxidized glutathione [extracellular] => Oxidized glutathione [cytosol]

79. CoA transporter (rxn10832_c)
   CoA [extracellular] => CoA [cytosol]

80. folate transport via proton simport (rxn05255_c)
   H+ [extracellular] + Folate [extracellular] => H+ [cytosol] + Folate [cytosol]

81. thiosulfate transport via ABC system (rxn05176_c), EC 3.6.3.25, 7.3.2.d
   H2O [cytosol] + ATP [cytosol] + H2S2O3 [extracellular] => ADP [cytosol] + Phosphate [cytosol] + H+ [cytosol] + H2S2O3 [cytosol]

82. Octadecanoate transport via proton symport (rxn10161_c)
   H+ [extracellular] + ocdca [extracellular] => H+ [cytosol] + ocdca [cytosol]

83. Branched chain amino acid:H+ symporter (Isoleucine) (rxn05244_c)
   H+ [extracellular] + L-Isoleucine [extracellular] => H+ [cytosol] + L-Isoleucine [cytosol]

84. spermidine transport via ABC system (rxn05175_c), EC 3.6.3.31
   H2O [cytosol] + ATP [cytosol] + Spermidine [extracellular] => ADP [cytosol] + Phosphate [cytosol] + H+ [cytosol] + Spermidine [cytosol]

85. Copper transport via ABC system (rxn10481_c)
   H2O [cytosol] + ATP [cytosol] + Cu2+ [extracellular] => ADP [cytosol] + Phosphate [cytosol] + Cu2+ [cytosol] + H+ [cytosol]
   Genes: 1366052_._3_._peg_._162 or 1366052_._3_._peg_._2736 or 1366052_._3_._peg_._53 or 1366052_._3_._peg_._545

86. Copper-transporting ATPase (rxn05528_c), EC 3.6.3.-, 3.6.3.4, 3.A.3.-.-
   H2O [cytosol] + ATP [cytosol] + Cu2+ [cytosol] => ADP [cytosol] + Phosphate [cytosol] + Cu2+ [extracellular] + H+ [cytosol]
   Genes: 1366052_._3_._peg_._162 or 1366052_._3_._peg_._2736 or 1366052_._3_._peg_._53 or 1366052_._3_._peg_._545

87. Mg2+-importing ATPase (rxn10571_c), EC 3.6.3.2, 7.2.2.m
   H2O [cytosol] + ATP [cytosol] + Mg [extracellular] => ADP [cytosol] + Phosphate [cytosol] + H+ [cytosol] + Mg [cytosol]

88. magnesium transport in/out via permease (no H+) (rxn05616_c), EC 1.A.35.-.-
   Mg [cytosol] <=> Mg [extracellular]
   Genes: 1366052_._3_._peg_._231 or 1366052_._3_._peg_._2725 or 1366052_._3_._peg_._2726

Genes: 1366052_._3_._peg_._739, 1366052_._3_._peg_._740, 1366052_._3_._peg_._1459, 1366052_._3_._peg_._2995, 1366052_._3_._peg_._3047, 1366052_._3_._peg_._439, 1366052_._3_._peg_._606, 1366052_._3_._peg_._3046, 1366052_._3_._peg_._441, 1366052_._3_._peg_._442, 1366052_._3_._peg_._162, 1366052_._3_._peg_._2736, 1366052_._3_._peg_._53, 1366052_._3_._peg_._545, 1366052_._3_._peg_._2240, 1366052_._3_._peg_._463, 1366052_._3_._peg_._2270, 1366052_._3_._peg_._2786, 1366052_._3_._peg_._2825, 1366052_._3_._peg_._2760, 1366052_._3_._peg_._2525, 1366052_._3_._peg_._1844, 1366052_._3_._peg_._2712, 1366052_._3_._peg_._2713, 1366052_._3_._peg_._1639, 1366052_._3_._peg_._777, 1366052_._3_._peg_._2776, 1366052_._3_._peg_._1902, 1366052_._3_._peg_._2680, 1366052_._3_._peg_._2037, 1366052_._3_._peg_._2080, 1366052_._3_._peg_._3088, 1366052_._3_._peg_._2081, 1366052_._3_._peg_._3089, 1366052_._3_._peg_._2082, 1366052_._3_._peg_._3090, 1366052_._3_._peg_._2083, 1366052_._3_._peg_._2084, 1366052_._3_._peg_._3056, 1366052_._3_._peg_._3178, 1366052_._3_._peg_._741, 1366052_._3_._peg_._624, 1366052_._3_._peg_._2569, 1366052_._3_._peg_._903, 1366052_._3_._peg_._123, 1366052_._3_._peg_._207, 1366052_._3_._peg_._125, 1366052_._3_._peg_._205, 1366052_._3_._peg_._2252, 1366052_._3_._peg_._2253, 1366052_._3_._peg_._2727, 1366052_._3_._peg_._3072, 1366052_._3_._peg_._3103, 1366052_._3_._peg_._1575, 1366052_._3_._peg_._2787, 1366052_._3_._peg_._2788, 1366052_._3_._peg_._3177, 1366052_._3_._peg_._890, 1366052_._3_._peg_._888, 1366052_._3_._peg_._889, 1366052_._3_._peg_._2498, 1366052_._3_._peg_._2940, 1366052_._3_._peg_._607, 1366052_._3_._peg_._2377, 1366052_._3_._peg_._2378, 1366052_._3_._peg_._2379, 1366052_._3_._peg_._1859, 1366052_._3_._peg_._1860, 1366052_._3_._peg_._1861, 1366052_._3_._peg_._1862, 1366052_._3_._peg_._270, 1366052_._3_._peg_._2928, 1366052_._3_._peg_._327, 1366052_._3_._peg_._231, 1366052_._3_._peg_._2725, 1366052_._3_._peg_._2726, 1366052_._3_._peg_._573, 1366052_._3_._peg_._2900, 1366052_._3_._peg_._801, 1366052_._3_._peg_._948, 1366052_._3_._peg_._462, 1366052_._3_._peg_._1083, 1366052_._3_._peg_._2741, 1366052_._3_._peg_._2742, 1366052_._3_._peg_._2743, 1366052_._3_._peg_._1939, 1366052_._3_._peg_._1940